Limonene and pinene degradation in Eubacterium eligens (strain ATCC 27750 / VPI C15-48)
Subsystem of Path2Models BMID000000141288, a genome-scale metabolic model of Eubacterium eligens (strain ATCC 27750 / VPI C15-48). It holds 1 reaction and 1 gene.
The model assigns no subsystems; reactions are grouped by the KEGG pathway of their KEGG reaction, so a group may be only a fragment of its pathway. Arrows are two-way because the pipeline did not curate directions.

1. Aldehyde:NAD+ oxidoreductase, EC 1.2.1.3
   H2O + perillyl aldehyde + NAD(+) ⇌ 2 H(+) + NADH(2-) + perillate  (intracellular)
   Genes: EUBELI_RS02065